AGORA2 Escherichia coli P0299438 4: Nucleotide interconversion
Organism: Escherichia coli P0299438 4
77 reactions and 48 genes.

reaction | equation | compartment | EC | gene rule | PMID
23PDE2: 2,3-Cyclic UMP 3-nucleotidohydrolase | 2,3-cyclic UMP(1-) + H2O => 3-UMP(2-) + H+ | cytosol | 3.1.4.16 | ECP02994384_RS24315 | -
23PDE4: 2,3-Cyclic CMP 3-nucleotidohydrolase | 2,3-Cyclic CMP + H2O => 3-cmp + H+ | cytosol | 3.1.4.16 | ECP02994384_RS24315 | -
23PDE7: 2,3-Cyclic AMP 3-nucleotidohydrolase | 2,3-Cyclic AMP + H2O => 3-AMP(2-) + H+ | cytosol | 3.1.4.16 | ECP02994384_RS24315 | -
23PDE9: 2,3-Cyclic GMP 3-nucleotidohydrolase | 2,3-Cyclic GMP + H2O => 3-GMP + H+ | cytosol | 3.1.4.16 | ECP02994384_RS24315 | -
ADK1: Adenylate Kinase | AMP + ATP <=> 2 ADP | cytosol | 2.7.4.3 | 1116039.3.549_17.peg | -
ADK2: adenylate kinase (Inorganic triphosphate) | AMP + triphosphate(5-) <=> ADP + Diphosphate | cytosol | 2.7.4.3 | ECP02994384_RS02785 | -
ADK3: Adentylate Kinase (GTP) | AMP + GTP <=> ADP + GDP | cytosol | 2.7.4.10, 2.7.4.4 | 1116039.3.549_17.peg | -
ADNCYC: Adenylate Cyclase | ATP => 3,5-cyclic AMP(1-) + Diphosphate | cytosol | 4.6.1.1 | (ECP02994384_RS21940 or ECP02994384_RS17520) or (ECP02994384_RS21940 or ECP02994384_RS17520) | -
ADPRDP: ADPribose Diphosphatase | ADPribose + H2O => AMP + 2 H+ + alpha-D-Ribose 5-phosphate | cytosol | 3.6.1.13 | ECP02994384_RS17415 | -
AMPN: AMP nucleosidase | AMP + H2O => Adenine + alpha-D-Ribose 5-phosphate | cytosol | 3.2.2.4 | ECP02994384_RS11680 | -
ADD: adenine deaminase | Adenine + H2O + H+ => Hypoxanthine + Ammonium | cytosol | 3.5.4.2 | ECP02994384_RS21115 | -
HXAND: hypoxanthine dehydrogenase | H2O + Hypoxanthine + NAD+ => H+ + NADH + Xanthine | cytosol | 1.17.1.4 | ECP02994384_RS01855 or ECP02994384_RS16500 or ECP02994384_RS16505 or ECP02994384_RS16510 | -
PUNP7: Purine-Nucleoside Phosphorylase (Xanthosine) | phosphate + xanthosine <=> alpha-D-Ribose 1-phosphate + Xanthine | cytosol | 2.4.2.-, 2.4.2.1 | ECP02994384_RS25335 or ECP02994384_RS13910 | -
PUNP1: Purine-Nucleoside Phosphorylase (Adenosine) | Adenosine + phosphate <=> Adenine + alpha-D-Ribose 1-phosphate | cytosol | 2.4.2.1 | ECP02994384_RS25335 or ECP02994384_RS13910 | -
AP4AH: Ap4A hydrolase | P(1),P(4)-bis(5-adenosyl) tetraphosphate(4-) + H2O => 2 ADP + 2 H+ | cytosol | 3.6.1.41 | ECP02994384_RS00320 | -
BPNT: 3, 5-Bisphosphate Nucleotidase | H2O + adenosine 3,5-bismonophosphate(4-) => AMP + phosphate | cytosol | 3.1.3.7, 3.1.3.97 | ECP02994384_RS24320 | -
CYTDK1: ATPcytidine 5-Phosphotransferase | ATP + Cytidine => ADP + CMP + H+ | cytosol | 2.7.1.213, 2.7.1.48 | ECP02994384_RS12255 | -
CYTDK2: cytidine kinase (GTP) | Cytidine + GTP => CMP + GDP + H+ | cytosol | 2.7.1.213, 2.7.1.48 | ECP02994384_RS12255 | -
CYTK1: Cytidylate Kinase (CMP) | ATP + CMP <=> ADP + CDP | cytosol | 2.7.4.14, 2.7.4.25 | ECP02994384_RS05640 | -
ADK5: adenylate kinase (CTP) | AMP + CTP <=> ADP + CDP | cytosol | - | 1116039.3.549_17.peg | -
NDPK3: Nucleoside-Diphosphate Kinase (ATP:CDP) | ATP + CDP <=> ADP + CTP | cytosol | 2.7.4.6 | ECP02994384_RS14765 | -
DCTPD2: dCTP deaminase | CTP + H2O + H+ => Ammonium + UTP | cytosol | 3.5.4.13 | ECP02994384_RS12250 | -
CTPS1: CTP Synthase (NH3) | ATP + Ammonium + UTP => ADP + CTP + 2 H+ + phosphate | cytosol | 6.3.4.2 | ECP02994384_RS16015 | -
RNTR3: ribonucleoside-triphosphate reductase (CTP) | CTP + Reduced thioredoxin => dCTP + H2O + Oxidized thioredoxin | cytosol | 1.17.4.2 | ECP02994384_RS24425 | -
ADK8: adenylate kinase (dCTP) | AMP + dCTP <=> ADP + dCDP | cytosol | - | 1116039.3.549_17.peg | -
CYTK2: Cytidylate Kinase (dCMP) | ATP + dCMP <=> ADP + dCDP | cytosol | 2.7.4.13, 2.7.4.14, 2.7.4.25 | ECP02994384_RS05640 | -
NDPK7: Nucleoside-Diphosphate Kinase (ATP:dCDP) | ATP + dCDP <=> ADP + dCTP | cytosol | 2.7.4.6 | ECP02994384_RS14765 | -
DCTPD: dCTP deaminase | dCTP + H2O + H+ => dUTP + Ammonium | cytosol | 3.5.4.13 | ECP02994384_RS12250 | -
ADK11: adenylate kinase (dUTP) | AMP + dUTP <=> ADP + dUDP | cytosol | - | 1116039.3.549_17.peg | -
NDPK6: Nucleoside-Diphosphate Kinase (ATP:dUDP) | ATP + dUDP <=> ADP + dUTP | cytosol | 2.7.4.6 | ECP02994384_RS14765 | -
CYTDK4: UTPcytidine 5-phosphotransferase | Cytidine + UTP => CMP + H+ + UDP | cytosol | 2.7.1.48 | ECP02994384_RS12255 | -
NDPK2: Nucleoside-Diphosphate Kinase (ATP:UDP) | ATP + UDP <=> ADP + UTP | cytosol | 2.7.4.6 | 1116039.3.2926_16.peg | -
RNTR4: ribonucleoside-triphosphate reductase (UTP) | Reduced thioredoxin + UTP => dUTP + H2O + Oxidized thioredoxin | cytosol | 1.17.4.2 | ECP02994384_RS24425 | -
UTPATPT: Uridine triphosphate:AMP phosphotransferase | AMP + UTP <=> ADP + UDP | cytosol | 2.7.4.10 | 1116039.3.549_17.peg | -
RNDR3: Ribonucleoside-Diphosphate Reductase (CDP) | CDP + Reduced thioredoxin => dCDP + H2O + Oxidized thioredoxin | cytosol | 1.17.4.1 | ECP02994384_RS13110 or (ECP02994384_RS15450 and ECP02994384_RS15440 and ECP02994384_RS15445) or ECP02994384_RS13105 | -
DGK1: Deoxyguanylate Kinase (dGMP:ATP) | ATP + dGMP <=> ADP + dGDP | cytosol | 2.7.4.12, 2.7.4.13, 2.7.4.8 | ECP02994384_RS20960 or ECP02994384_RS23535 | -
ADK9: adenylate kinase (dGTP) | AMP + dGTP <=> ADP + dGDP | cytosol | - | 1116039.3.549_17.peg | -
NDPK5: Nucleoside-Diphosphate Kinase (ATP:dGDP) | ATP + dGDP <=> ADP + dGTP | cytosol | 2.7.4.6 | ECP02994384_RS14765 | -
DURIK1: Deoxyuridine Kinase (ATP:Deoxyuridine) | ATP + Deoxyuridine => ADP + dUMP + H+ | cytosol | 2.7.1.145, 2.7.1.21 | ECP02994384_RS07490 | -
TMDS: Thymidylate Synthase | dUMP + 5,10-Methylenetetrahydrofolate => 7,8-Dihydrofolate + dTMP | cytosol | 2.1.1.45 | 1116039.3.3217_20.peg | -
DTMPK: DTMP Kinase | ATP + dTMP => ADP + dTDP | cytosol | 2.7.4.12, 2.7.4.13, 2.7.4.9 | ECP02994384_RS06650 | -
ADK10: adenylate kinase (dTTP) | AMP + dTTP <=> ADP + dTDP | cytosol | - | 1116039.3.549_17.peg | -
NDPK4: Nucleoside-Diphosphate Kinase (ATP:dTDP) | ATP + dTDP <=> ADP + dTTP | cytosol | 2.7.4.6 | ECP02994384_RS14765 | -
DURIPP: Deoxyuridine Phosphorylase | Deoxyuridine + phosphate <=> 2-Deoxy-D-ribose 1-phosphate + uracil | cytosol | 2.4.2.1, 2.4.2.2, 2.4.2.3, 2.4.2.4 | ECP02994384_RS25335 | -
GTPDPDP: guanosine-5-triphosphate,3-diphosphate diphosphatase | Guanosine 3-diphosphate 5-triphosphate + H2O => H+ + phosphate + Guanosine 3,5-bis(diphosphate) | cytosol | 3.6.1.40 | ECP02994384_RS21795 | -
PPGPPDP: guanosine-3,5-bis(diphosphate) 3-diphosphatase | H2O + Guanosine 3,5-bis(diphosphate) => GDP + Diphosphate | cytosol | 3.1.7.2 | ECP02994384_RS16035 or ECP02994384_RS20970 | -
INSH: Inosine hydrolase | H2O + Inosine => Hypoxanthine + D-ribose | cytosol | 3.2.2.8 | ECP02994384_RS00210 or ECP02994384_RS12730 | -
NDPK1: Nucleoside-Diphosphate Kinase (ATP:GDP) | ATP + GDP <=> ADP + GTP | cytosol | 2.7.4.6 | ECP02994384_RS14765 | -
NTD6: 5-Nucleotidase (dAMP) | dAMP(2-) + H2O => 2-deoxyadenosine + phosphate | cytosol | 3.1.3.5, 3.1.3.89 | ECP02994384_RS02815 | -
DADA: Deoxyadenosine Deaminase | 2-deoxyadenosine + H2O + H+ => Deoxyinosine + Ammonium | cytosol | 3.5.4.4 | ECP02994384_RS09585 | -
NTD7: 5-Nucleotidase (AMP) | AMP + H2O => Adenosine + phosphate | cytosol | 3.1.3.5 | ECP02994384_RS02815 | -
NTD8: 5-Nucleotidase (dGMP) | dGMP + H2O => Deoxyguanosine + phosphate | cytosol | 3.1.3.5, 3.1.3.89 | ECP02994384_RS02815 | -
RNDR1: Ribonucleoside-Diphosphate Reductase (ADP) | ADP + Reduced thioredoxin => dADP + H2O + Oxidized thioredoxin | cytosol | 1.17.4.1 | ECP02994384_RS13110 or (ECP02994384_RS15445 and ECP02994384_RS15440 and ECP02994384_RS15450) or ECP02994384_RS13105 | -
ADK7: adenylate kinase (dATP) | AMP + dATP <=> ADP + dADP | cytosol | - | 1116039.3.549_17.peg | -
GK2: guanylate kinase (GMPdATP) | dATP + GMP <=> dADP + GDP | cytosol | 2.7.4.8 | ECP02994384_RS20960 or ECP02994384_RS23535 | -
NDPK8: Nucleoside-Diphosphate Kinase (ATP:dADP) | ATP + dADP <=> ADP + dATP | cytosol | 2.7.4.6 | ECP02994384_RS14765 | -
r0345: ATP:AMP Phosphotransferase Ec:2.7.4.11 | ATP + dAMP(2-) <=> ADP + dADP | cytosol | 2.7.4.11 | ECP02994384_RS02785 | -
RNDR2: Ribonucleoside-Diphosphate Reductase (GDP) | GDP + Reduced thioredoxin => dGDP + H2O + Oxidized thioredoxin | cytosol | 1.17.4.1 | ECP02994384_RS13110 or (ECP02994384_RS15450 and ECP02994384_RS15445 and ECP02994384_RS15440) or ECP02994384_RS13105 | -
RNDR4: Ribonucleoside-Diphosphate Reductase (UDP) | Reduced thioredoxin + UDP => dUDP + H2O + Oxidized thioredoxin | cytosol | 1.17.4.1 | ECP02994384_RS13110 or (ECP02994384_RS15445 and ECP02994384_RS15440 and ECP02994384_RS15450) or ECP02994384_RS13105 | -
RNTR1: ribonucleoside-triphosphate reductase (ATP) | ATP + Reduced thioredoxin => dATP + H2O + Oxidized thioredoxin | cytosol | 1.17.4.2 | ECP02994384_RS24425 | -
RNTR2: ribonucleoside-triphosphate reductase (GTP) | GTP + Reduced thioredoxin => dGTP + H2O + Oxidized thioredoxin | cytosol | 1.17.4.2 | ECP02994384_RS24425 | -
SADT: Sulfate Adenylyltransferase | ATP + H+ + sulfate => 5-adenylyl sulfate(2-) + Diphosphate | cytosol | 2.7.7.4 | 1116039.3.3135_9.peg or 1116039.3.3136_10.peg | -
ADSK: Adenylyl-Sulfate Kinase | 5-adenylyl sulfate(2-) + ATP => ADP + H+ + Phosphoadenosine phosphosulfate | cytosol | 2.7.1.25 | 1116039.3.3134.peg | -
TMDK1: Thymidine Kinase (ATP:Thymidine) | ATP + Thymidine => ADP + dTMP + H+ | cytosol | 2.7.1.145, 2.7.1.21 | ECP02994384_RS07490 | -
UMPK: UMP Kinase | ATP + UMP <=> ADP + UDP | cytosol | 2.7.4.14, 2.7.4.22, 2.7.4.4 | - | -
ADSS: Adenylosuccinate Synthase | L-aspartate + GTP + IMP => N6-(1,2-Dicarboxyethyl)-AMP + GDP + 2 H+ + phosphate | cytosol | 6.3.4.4 | 1116039.3.4780.peg | -
CYTDK3: ITPcytidine 5-phosphotransferase | Cytidine + ITP(3-) => CMP + H+ + IDP(3-) | cytosol | 2.7.4.14 | ECP02994384_RS05640 | -
NDPK9: Nucleoside-Diphosphate Kinase (ATP:IDP) | ATP + IDP(3-) <=> ADP + ITP(3-) | cytosol | 2.7.4.6 | ECP02994384_RS14765 | -
GK1: Guanylate Kinase (GMP:ATP) | ATP + GMP <=> ADP + GDP | cytosol | 2.7.4.8 | ECP02994384_RS20960 or ECP02994384_RS23535 | -
GMPR: GMP Reductase | GMP + 2 H+ + NADPH => IMP + NADP+ + Ammonium | cytosol | 1.7.1.7 | 1116039.3.111.peg | -
IMPD: IMP Dehydrogenase | H2O + IMP + NAD+ => H+ + NADH + Xanthosine 5-phosphate | cytosol | 1.1.1.205 | 1116039.3.2914_19.peg | -
GMPS2: GMP Synthase | ATP + L-glutamine + H2O + Xanthosine 5-phosphate => AMP + L-glutamate + GMP + 2 H+ + Diphosphate | cytosol | 6.3.5.2 | 1116039.3.2915_17.peg | -
NTD9: 5-Nucleotidase (GMP) | GMP + H2O => Guanosine + phosphate | cytosol | 3.1.3.5 | ECP02994384_RS02815 | -
GNNUC: Guanosine ribohydrolase | Guanosine + H2O => Guanine + D-ribose | cytosol | 3.2.2.1 | ECP02994384_RS12730 or ECP02994384_RS00210 | -
GSNK: guanosine kinase | ATP + Guanosine => ADP + GMP + H+ | cytosol | 2.7.1.73 | ECP02994384_RS02800 | -
NTD10: 5-Nucleotidase (XMP) | H2O + Xanthosine 5-phosphate => phosphate + xanthosine | cytosol | 3.1.3.5 | ECP02994384_RS02815 | -
XTSNH: Xanthosine hydrolase | H2O + xanthosine => D-ribose + Xanthine | cytosol | 3.2.2.8 | ECP02994384_RS00210 or ECP02994384_RS12730 | -